One subsystem of Model Exported from COBRA Toolbox (arendma/COMMIT), a genome-scale metabolic model of Chlamydomonas reinhardtii: 12 reactions and 18 genes.

1. 3-oxoacyl-CoA synthase (18:0), EC 2.3.1.199
   Malonyl-CoA + Palmitoyl-CoA (n-C16:0CoA) => 3-Oxooctadecanoyl-CoA + CO2 + CoA  (cytosol)
   Genes: Cre17.g722150.t1.2 or Cre07.g318500.t1.1 or Cre04.g228150.t1.2 or Cre07.g320550.t1.2 or Cre07.g319600.t1.2

2. 3-oxoacyl-CoA reductase (18:0), EC 1.1.1.330
   3-Oxooctadecanoyl-CoA + H+ + NADPH => 3-Hydroxyoctadecanoyl-CoA + NADP+  (cytosol)
   Genes: Cre03.g172000.t1.2 or Cre03.g213313.t1.1 or Cre01.g047600.t1.2

3. 3-hydroxyacyl-CoA dehydratase (18:1(2E)), EC 4.2.1.134, 4.2.1.17
   3-Hydroxyoctadecanoyl-CoA => H2O + (2E)-Octadecenoyl-CoA  (cytosol)
   Genes: Cre03.g208050.t1.2

4. trans-2-enoyl-CoA reductase (18:0) (NADPH), EC 1.3.1, 1.3.1.38, 1.3.1.93
   H+ + NADPH + (2E)-Octadecenoyl-CoA => NADP+ + Stearoyl-CoA (n-C18:0CoA)  (cytosol)
   Genes: Cre14.g615050.t1.2

5. stearoyl-CoA delta9-desaturase, EC 1.14.19.1
   2 Ferrocytochrome b5 + 2 H+ + O2 + Stearoyl-CoA (n-C18:0CoA) => 2 Ferricytochrome b5 + 2 H2O + (9Z)-octadecenoyl-coa  (cytosol)
   Genes: Cre13.g574800.t1.2 or Cre13.g574800.t2.1 or Cre13.g586550.t1.2 or Cre16.g659250.t1.2 or Cre16.g659300.t1.1 or Cre16.g659350.t1.2

6. fatty-acyl-CoA hydrolase (18:1(9Z))
   H2O + (9Z)-octadecenoyl-coa => CoA + H+ + octadecenoate (18:1(9Z))  (cytosol)
   Genes: Cre01.g037350.t1.1 or Cre16.g683350.t1.2

7. stearoyl-CoA hydrolase, EC 3.1.2.2
   H2O + Stearoyl-CoA (n-C18:0CoA) => CoA + H+ + octadecanoate (n-C18:0)  (cytosol)
   Genes: Cre01.g037350.t1.1 or Cre16.g683350.t1.2

8. palmitoyl-CoA hydrolase (16:0), EC 3.1.2.2, 3.1.2.22
   H2O + Palmitoyl-CoA (n-C16:0CoA) => CoA + H+ + Hexadecanoate (n-C16:0)  (cytosol)
   Genes: Cre01.g037350.t1.1 or Cre16.g683350.t1.2

9. linoleoyl-CoA hydrolase (18:2(9Z,12Z)), EC 3.1.2, 3.1.2.2
   H2O + linoleic coenzyme A => CoA + H+ + linoleic acid (all cis C18:2) n-6  (cytosol)
   Genes: Cre01.g037350.t1.1 or Cre16.g683350.t1.2

10. alpha-Linolenoyl-CoA hydrolase (18:3(9Z,12Z,15Z)), EC 3.1.2.2
   H2O + alpha-Linolenoyl-CoA => CoA + H+ + alpha-Linolenic acid, C18:3, n-3  (cytosol)
   Genes: Cre01.g037350.t1.1 or Cre16.g683350.t1.2

11. Linoleoyl-CoA, hydrogen-donor:oxygen oxidoreductase
   H+ + linoleic coenzyme A + NADH + O2 => 2 H2O + gamma-linolenoyl-CoA + NAD+  (cytosol)
   Genes: Cre01.g037350.t1.1 or Cre16.g683350.t1.2

12. gamma-Linolenoyl-CoA hydrolase (18:3(6Z,9Z,12Z)), EC 3.1.2.2
   H2O + gamma-linolenoyl-CoA => CoA + H+ + gamma-linolenic acid  (cytosol)
   Genes: Cre01.g037350.t1.1 or Cre16.g683350.t1.2

Subsystem: Biosynthesis of unsaturated fatty acids